Starch and sucrose metabolism in Lactobacillus taiwanensis
Subsystem of Lactobacillus taiwanensis strain 111z (Tjmoutinho/Lactobacillus), a genome-scale metabolic model of Lactobacillus taiwanensis. It holds 10 reactions and 9 genes.
The model file names no subsystems; reactions are grouped by the subsystem or pathway that their identifiers have in BiGG, VMH, KEGG or MetaCyc, so a group may be only a fragment of its pathway.

reaction | equation | compartment | EC | gene rule | PMID
rxn01966_c: alpha,alpha-Trehalose:orthophosphate beta-D-glucosyltransferase | Phosphate + TRHL <-> D-Glucose + beta-D-Glucose 1-phosphate | cytosol | 2.4.1.64 | 508451_._16_._peg_._936 | -
rxn01132_c: Maltose:phosphate 1-beta-D-glucosyltransferase | Phosphate + Maltose <-> D-Glucose + beta-D-Glucose 1-phosphate | cytosol | 2.4.1.8 | 508451_._16_._peg_._936 | -
rxn00606_c: alpha,alpha-Trehalose-6-phosphate phosphoglucohydrolase | H2O + Trehalose 6-phosphate <-> D-Glucose + D-glucose-6-phosphate | cytosol | 3.2.1.122, 3.2.1.93 | 508451_._16_._peg_._1143 | -
rxn05746_c: Maltodextrin glucosidase (maltotriose) | H2O + Amylotriose <-> D-Glucose + Maltose | cytosol | 2.4.1.8, 3.2.1.20 | 508451_._16_._peg_._938 | -
rxn00007_c: alpha,alpha-Trehalose glucohydrolase | H2O + TRHL <-> 2 D-Glucose | cytosol | 3.2.1.28 | 508451_._16_._peg_._367 or 508451_._16_._peg_._368 | -
rxn00022_c: maltose glucohydrolase | H2O + Maltose -> 2 D-Glucose | cytosol | 3.2.1.20 | 508451_._16_._peg_._938 or 508451_._16_._peg_._1544 | -
rxn01967_c: beta-D-Glucose 1-phosphate 1,6-phosphomutase | beta-D-Glucose 1-phosphate <-> beta-D-Glucose 6-phosphate | cytosol | 5.4.2.6 | 508451_._16_._peg_._935 or 508451_._16_._peg_._935 | -
rxn00020_c: cellobiose glucohydrolase | H2O + CELB -> 2 beta-D-Glucose | cytosol | 3.2.1.21 | 508451_._16_._peg_._955 | -
rxn01215_c: 3-phospho-D-glyceroyl-phosphate:alpha-D-glucose-1-phosphate 6-phosphotransferase | H+ + Glucose-1-phosphate + 1,3-Bisphospho-D-glycerate <-> 3-Phosphoglycerate + alpha-D-glucose-1,6-biphosphate | cytosol | 2.7.1.106 | 508451_._16_._peg_._766 | -
rxn00222_c: cellobiose glucohydrolase | H2O + CELB -> 2 D-Glucose | cytosol | 3.2.1.21, 3.2.1.74 | 508451_._16_._peg_._955 | -

Genes: 508451_._16_._peg_._938, 508451_._16_._peg_._1544, 508451_._16_._peg_._936, 508451_._16_._peg_._955, 508451_._16_._peg_._766, 508451_._16_._peg_._935, 508451_._16_._peg_._1143, 508451_._16_._peg_._367, 508451_._16_._peg_._368